One subsystem of blankName (saracardoso/Metabolic_Models), a genome-scale metabolic model of Homo sapiens: 67 reactions and 17 genes.

1. MAR00156, EC 6.2.1.2
   AMP + butyryl-CoA + PPi ⇌ ATP + butyrate + CoA  (cytosol)
   Genes: ACSM3 or ACSM2B or ACSM1 or ACSM5 or ACSM2A or ACSM4

2. MAR00165, EC 6.2.1.2
   AMP + pentanoyl-CoA + PPi ⇌ ATP + CoA + valeric acid  (cytosol)
   Genes: ACSM3 or ACSM2B or ACSM1 or ACSM5 or ACSM2A or ACSM4

3. MAR00168, EC 6.2.1.2
   AMP + hexanoyl-CoA + PPi ⇌ ATP + CoA + hexanoic acid  (cytosol)
   Genes: ACSM3 or ACSM2B or ACSM1 or ACSM5 or ACSM2A or ACSM4

4. MAR00171, EC 6.2.1.2
   AMP + heptanoyl-CoA + PPi → ATP + CoA + heptylic acid  (cytosol)
   Genes: ACSM3 or ACSM2B or ACSM1 or ACSM5 or ACSM2A or ACSM4 Closed in the default model.

5. MAR00174, EC 6.2.1.2
   AMP + octanoyl-CoA + PPi ⇌ ATP + CoA + octanoic acid  (cytosol)
   Genes: ACSM3 or ACSM2B or ACSM1 or ACSM5 or ACSM2A or ACSM4

6. MAR00177, EC 6.2.1.2
   AMP + nonanoyl-CoA + PPi → ATP + CoA + nonanoic acid  (cytosol)
   Genes: ACSM3 or ACSM2B or ACSM1 or ACSM5 or ACSM2A or ACSM4 Closed in the default model.

7. MAR00180, EC 6.2.1.2
   AMP + decanoyl-CoA + PPi ⇌ ATP + CoA + decanoic acid  (cytosol)
   Genes: ACSM3 or ACSM2B or ACSM1 or ACSM5 or ACSM2A or ACSM4

8. MAR00184, EC 6.2.1.2
   AMP + PPi + undecanoyl-CoA → ATP + CoA + undecylic acid  (cytosol)
   Genes: ACSM3 or ACSM2B or ACSM1 or ACSM5 or ACSM2A or ACSM4 Closed in the default model.

9. MAR00188, EC 6.2.1.3
   AMP + lauroyl-CoA + PPi ⇌ ATP + CoA + lauric acid  (cytosol)
   Genes: ACSL4 or ACSBG1 or ACSL3 or ACSBG2 or SLC27A2 or ACSL1 or ACSL6 or ACSL5 or MEIKIN

10. MAR00192, EC 6.2.1.3
   AMP + PPi + tridecanoyl-CoA ⇌ ATP + CoA + tridecylic acid  (cytosol)
   Genes: ACSL4 or ACSBG1 or ACSL3 or ACSBG2 or SLC27A2 or ACSL1 or ACSL6 or ACSL5 or MEIKIN

11. MAR00196, EC 6.2.1.3
   AMP + myristoyl-CoA + PPi ⇌ ATP + CoA + myristic acid  (cytosol)
   Genes: ACSL4 or ACSBG1 or ACSL3 or ACSBG2 or SLC27A2 or ACSL1 or ACSL6 or ACSL5 or MEIKIN

12. MAR00200, EC 6.2.1.3
   (9E)-tetradecenoic acid + ATP + CoA ⇌ (9E)-tetradecenoyl-CoA + AMP + PPi  (cytosol)
   Genes: ACSL4 or ACSBG1 or ACSL3 or ACSBG2 or SLC27A2 or ACSL1 or ACSL6 or ACSL5 or MEIKIN

13. MAR00204, EC 6.2.1.3
   (7Z)-tetradecenoic acid + ATP + CoA ⇌ (7Z)-tetradecenoyl-CoA + AMP + PPi  (cytosol)
   Genes: ACSL4 or ACSBG1 or ACSL3 or ACSBG2 or SLC27A2 or ACSL1 or ACSL6 or ACSL5 or MEIKIN

14. MAR00209, EC 6.2.1.3
   5-tetradecenoyl-CoA + AMP + PPi ⇌ ATP + CoA + physeteric acid  (cytosol)
   Genes: ACSL4 or ACSBG1 or ACSL3 or ACSBG2 or SLC27A2 or ACSL1 or ACSL6 or ACSL5 or MEIKIN

15. MAR00213, EC 6.2.1.3
   AMP + pentadecanoyl-CoA + PPi ⇌ ATP + CoA + pentadecylic acid  (cytosol)
   Genes: ACSL4 or ACSBG1 or ACSL3 or ACSBG2 or SLC27A2 or ACSL1 or ACSL6 or ACSL5 or MEIKIN

16. MAR00217, EC 6.2.1.3
   AMP + palmitoyl-CoA + PPi ⇌ ATP + CoA + palmitate  (cytosol)
   Genes: ACSL4 or ACSBG1 or ACSL3 or ACSBG2 or SLC27A2 or ACSL1 or ACSL6 or ACSL5 or MEIKIN
   Evidence: PMID 8584017, 10548543, 17379924, 17681178, 10548543

17. MAR00226, EC 6.2.1.3
   AMP + palmitoleoyl-CoA + PPi → ATP + CoA + palmitolate  (cytosol)
   Genes: ACSL4 or ACSBG1 or ACSL3 or ACSBG2 or SLC27A2 or ACSL1 or ACSL6 or ACSL5 or MEIKIN
   Evidence: PMID 8584017, 9784915, 10479480 Closed in the default model.

18. MAR00233, EC 6.2.1.3
   7-hexadecenoyl-CoA + AMP + PPi ⇌ 7-palmitoleic acid + ATP + CoA  (cytosol)
   Genes: ACSL4 or ACSBG1 or ACSL3 or ACSBG2 or SLC27A2 or ACSL1 or ACSL6 or ACSL5 or MEIKIN

19. MAR00237, EC 6.2.1.3
   AMP + heptadecanoyl-CoA + PPi ⇌ ATP + CoA + margaric acid  (cytosol)
   Genes: ACSL4 or ACSBG1 or ACSL3 or ACSBG2 or SLC27A2 or ACSL1 or ACSL6 or ACSL5 or MEIKIN

20. MAR00241, EC 6.2.1.3
   (10Z)-heptadecenoic acid + ATP + CoA ⇌ (10Z)-heptadecenoyl-CoA + AMP + PPi  (cytosol)
   Genes: ACSL4 or ACSBG1 or ACSL3 or ACSBG2 or SLC27A2 or ACSL1 or ACSL6 or ACSL5 or MEIKIN

21. MAR00245, EC 6.2.1.3
   9-heptadecenoyl-CoA + AMP + PPi ⇌ 9-heptadecylenic acid + ATP + CoA  (cytosol)
   Genes: ACSL4 or ACSBG1 or ACSL3 or ACSBG2 or SLC27A2 or ACSL1 or ACSL6 or ACSL5 or MEIKIN

22. MAR00249, EC 6.2.1.3
   AMP + PPi + stearoyl-CoA ⇌ ATP + CoA + stearate  (cytosol)
   Genes: ACSL4 or ACSBG1 or ACOT2 or ACSL3 or ACSBG2 or SLC27A2 or ACSL1 or ACSL6 or ACOT4 or ACSL5 or MEIKIN
   Evidence: PMID 8584017

23. MAR00255, EC 6.2.1.3
   (13Z)-octadecenoic acid + ATP + CoA ⇌ (13Z)-octadecenoyl-CoA + AMP + PPi  (cytosol)
   Genes: ACSL4 or ACSBG1 or ACSL3 or ACSBG2 or SLC27A2 or ACSL1 or ACSL6 or ACSL5 or MEIKIN

24. MAR00271, EC 6.2.1.3
   (13Z)-octadecenoyl-CoA + AMP + PPi ⇌ (7Z)-octadecenoic acid + ATP + CoA  (cytosol)
   Genes: ACSL4 or ACSBG1 or ACSL3 or ACSBG2 or SLC27A2 or ACSL1 or ACSL6 or ACSL5 or MEIKIN

25. MAR00259, EC 6.2.1.3
   AMP + cis-vaccenoyl-CoA + PPi ⇌ ATP + cis-vaccenic acid + CoA  (cytosol)
   Genes: ACSL4 or ACSBG1 or ACSL3 or ACSBG2 or SLC27A2 or ACSL1 or ACSL6 or ACSL5 or MEIKIN

26. MAR00263, EC 6.2.1.3
   ATP + CoA + oleate → AMP + oleoyl-CoA + PPi  (cytosol)
   Genes: ACSL4 or ACSBG1 or ACSL3 or ACSBG2 or SLC27A2 or ACSL1 or ACSL6 or ACSL5 or MEIKIN
   Evidence: PMID 8584017 Closed in the default model.

27. MAR00267, EC 6.2.1.3
   (9E)-octadecenoyl-CoA + AMP + PPi ⇌ ATP + CoA + elaidate  (cytosol)
   Genes: ACSL4 or ACSBG1 or ACSL3 or ACSBG2 or SLC27A2 or ACSL1 or ACSL6 or ACSL5 or MEIKIN

28. MAR00275, EC 6.2.1.3
   (6Z,9Z)-octadecadienoic acid + ATP + CoA ⇌ (6Z,9Z)-octadecadienoyl-CoA + AMP + PPi  (cytosol)
   Genes: ACSL4 or ACSBG1 or ACSL3 or ACSBG2 or SLC27A2 or ACSL1 or ACSL6 or ACSL5 or MEIKIN

29. MAR00279, EC 6.2.1.3
   AMP + nonadecanoyl-CoA + PPi ⇌ ATP + CoA + nonadecylic acid  (cytosol)
   Genes: ACSL4 or ACSBG1 or ACSL3 or ACSBG2 or SLC27A2 or ACSL1 or ACSL6 or ACSL5 or MEIKIN

30. MAR00283, EC 6.2.1.3
   AMP + eicosanoyl-CoA + PPi ⇌ ATP + CoA + eicosanoate  (cytosol)
   Genes: ACSL4 or ACSBG1 or ACSL3 or ACSBG2 or SLC27A2 or ACSL1 or ACSL6 or ACSL5 or MEIKIN

31. MAR00289, EC 6.2.1.3
   (13Z)-eicosenoic acid + ATP + CoA ⇌ (13Z)-eicosenoyl-CoA + AMP + PPi  (cytosol)
   Genes: ACSL4 or ACSBG1 or ACSL3 or ACSBG2 or SLC27A2 or ACSL1 or ACSL6 or ACSL5 or MEIKIN

32. MAR00293, EC 6.2.1.3
   (11Z)-eicosenoyl-CoA + AMP + PPi ⇌ ATP + cis-gondoic acid + CoA  (cytosol)
   Genes: ACSL4 or ACSBG1 or ACSL3 or ACSBG2 or SLC27A2 or ACSL1 or ACSL6 or ACSL5 or MEIKIN

33. MAR00297, EC 6.2.1.3
   9-eicosenoic acid + ATP + CoA ⇌ 9-eicosenoyl-CoA + AMP + PPi  (cytosol)
   Genes: ACSL4 or ACSBG1 or ACSL3 or ACSBG2 or SLC27A2 or ACSL1 or ACSL6 or ACSL5 or MEIKIN

34. MAR00301, EC 6.2.1.3
   (8Z,11Z)-eicosadienoyl-CoA + AMP + PPi ⇌ 8,11-eicosadienoic acid + ATP + CoA  (cytosol)
   Genes: ACSL4 or ACSBG1 or ACSL3 or ACSBG2 or SLC27A2 or ACSL1 or ACSL6 or ACSL5 or MEIKIN

35. MAR00305, EC 6.2.1.3
   (5Z,8Z,11Z)-eicosatrienoyl-CoA + AMP + PPi ⇌ ATP + CoA + mead acid  (cytosol)
   Genes: ACSL4 or ACSBG1 or ACSL3 or ACSBG2 or SLC27A2 or ACSL1 or ACSL6 or ACSL5 or MEIKIN

36. MAR00309, EC 6.2.1.3
   AMP + heneicosanoyl-CoA + PPi ⇌ ATP + CoA + henicosanoic acid  (cytosol)
   Genes: ACSL4 or ACSBG1 or ACSL3 or ACSBG2 or SLC27A2 or ACSL1 or ACSL6 or ACSL5 or MEIKIN

37. MAR00313, EC 6.2.1.3
   AMP + docosanoyl-CoA + PPi ⇌ ATP + behenic acid + CoA  (cytosol)
   Genes: ACSL4 or ACSBG1 or ACSL3 or ACSBG2 or SLC27A2 or ACSL1 or ACSL6 or ACSL5 or MEIKIN

38. MAR00319, EC 6.2.1.3
   (13Z)-docosenoyl-CoA + AMP + PPi ⇌ ATP + cis-erucic acid + CoA  (cytosol)
   Genes: ACSL4 or ACSBG1 or ACSL3 or ACSBG2 or SLC27A2 or ACSL1 or ACSL6 or ACSL5 or MEIKIN

39. MAR00323, EC 6.2.1.3
   (11Z)-docosenoyl-CoA + AMP + PPi ⇌ ATP + cis-cetoleic acid + CoA  (cytosol)
   Genes: ACSL4 or ACSBG1 or ACSL3 or ACSBG2 or SLC27A2 or ACSL1 or ACSL6 or ACSL5 or MEIKIN

40. MAR00327, EC 6.2.1.3
   AMP + PPi + tricosanoyl-CoA ⇌ ATP + CoA + tricosanoic acid  (cytosol)
   Genes: ACSL4 or ACSBG1 or ACSL3 or ACSBG2 or SLC27A2 or ACSL1 or ACSL6 or ACSL5 or MEIKIN

41. MAR00331, EC 6.2.1.3
   AMP + PPi + tetracosanoyl-CoA ⇌ ATP + CoA + lignocerate  (cytosol)
   Genes: ACSL4 or ACSBG1 or ACSL3 or ACSBG2 or SLC27A2 or ACSL1 or ACSL6 or ACSL5 or MEIKIN

42. MAR00337, EC 6.2.1.3
   (15Z)-tetracosenoyl-CoA + AMP + PPi ⇌ ATP + CoA + nervonic acid  (cytosol)
   Genes: ACSL4 or ACSBG1 or ACSL3 or ACSBG2 or SLC27A2 or ACSL1 or ACSL6 or ACSL5 or MEIKIN

43. MAR00341, EC 6.2.1.3
   AMP + hexacosanoyl-CoA + PPi ⇌ ATP + cerotic acid + CoA  (cytosol)
   Genes: ACSL4 or ACSBG1 or ACSL3 or ACSBG2 or SLC27A2 or ACSL1 or ACSL6 or ACSL5 or MEIKIN

44. MAR00345, EC 6.2.1.3
   AMP + hexacosenoyl-CoA + PPi ⇌ ATP + CoA + ximenic acid  (cytosol)
   Genes: ACSL4 or ACSBG1 or ACSL3 or ACSBG2 or SLC27A2 or ACSL1 or ACSL6 or ACSL5 or MEIKIN

45. MAR00349, EC 6.2.1.3
   AMP + linolenoyl-CoA + PPi ⇌ ATP + CoA + linolenate  (cytosol)
   Genes: ACSL4 or ACSBG1 or ACSL3 or ACSBG2 or SLC27A2 or ACSL1 or ACSL6 or ACSL5 or MEIKIN

46. MAR00353, EC 6.2.1.3
   (6Z,9Z,12Z,15Z)-octadecatetraenoyl-CoA + AMP + PPi ⇌ ATP + CoA + stearidonic acid  (cytosol)
   Genes: ACSL4 or ACSBG1 or ACSL3 or ACSBG2 or SLC27A2 or ACSL1 or ACSL6 or ACSL5 or MEIKIN

47. MAR00357, EC 6.2.1.3
   (8Z,11Z,14Z,17Z)-eicosatetraenoyl-CoA + AMP + PPi ⇌ ATP + CoA + omega-3-arachidonic acid  (cytosol)
   Genes: ACSL4 or ACSBG1 or ACSL3 or ACSBG2 or SLC27A2 or ACSL1 or ACSL6 or ACSL5 or MEIKIN

48. MAR00361, EC 6.2.1.3
   (5Z,8Z,11Z,14Z,17Z)-eicosapentaenoyl-CoA + AMP + PPi ⇌ ATP + CoA + EPA  (cytosol)
   Genes: ACSL4 or ACSBG1 or ACSL3 or ACSBG2 or SLC27A2 or ACSL1 or ACSL6 or ACSL5 or MEIKIN
   Evidence: PMID 10479480, 9784915, 10479480, 9784915

49. MAR00365, EC 6.2.1.3
   (7Z,10Z,13Z,16Z,19Z)-docosapentaenoyl-CoA + AMP + PPi ⇌ ATP + CoA + DPA  (cytosol)
   Genes: ACSL4 or ACSBG1 or ACSL3 or ACSBG2 or SLC27A2 or ACSL1 or ACSL6 or ACSL5 or MEIKIN

50. MAR00369, EC 6.2.1.3
   (9Z,12Z,15Z,18Z,21Z)-TPA + ATP + CoA ⇌ (9Z,12Z,15Z,18Z,21Z)-tetracosapentaenoyl-CoA + AMP + PPi  (cytosol)
   Genes: ACSL4 or ACSBG1 or ACSL3 or ACSBG2 or SLC27A2 or ACSL1 or ACSL6 or ACSL5 or MEIKIN

51. MAR00373, EC 6.2.1.3
   (6Z,9Z,12Z,15Z,18Z,21Z)-THA + ATP + CoA ⇌ (6Z,9Z,12Z,15Z,18Z,21Z)-tetracosahexaenoyl-CoA + AMP + PPi  (cytosol)
   Genes: ACSL4 or ACSBG1 or ACSL3 or ACSBG2 or SLC27A2 or ACSL1 or ACSL6 or ACSL5 or MEIKIN
   Evidence: PMID 9784915, 9784915

52. MAR00377, EC 6.2.1.3
   (4Z,7Z,10Z,13Z,16Z,19Z)-docosahexaenoyl-CoA + AMP + PPi ⇌ ATP + CoA + DHA  (cytosol)
   Genes: ACSL4 or ACSBG1 or ACSL3 or ACSBG2 or SLC27A2 or ACSL1 or ACSL6 or ACSL5 or MEIKIN

53. MAR00381, EC 6.2.1.3
   (11Z,14Z,17Z)-eicosatrienoic acid + ATP + CoA ⇌ (11Z,14Z,17Z)-eicosatrienoyl-CoA + AMP + PPi  (cytosol)
   Genes: ACSL4 or ACSBG1 or ACSL3 or ACSBG2 or SLC27A2 or ACSL1 or ACSL6 or ACSL5 or MEIKIN

54. MAR00385, EC 6.2.1.3
   13,16,19-docosatrienoic acid + ATP + CoA ⇌ 13,16,19-docosatrienoyl-CoA + AMP + PPi  (cytosol)
   Genes: ACSL4 or ACSBG1 or ACSL3 or ACSBG2 or SLC27A2 or ACSL1 or ACSL6 or ACSL5 or MEIKIN

55. MAR00389, EC 6.2.1.3
   10,13,16,19-docosatetraenoic acid + ATP + CoA ⇌ 10,13,16,19-docosatetraenoyl-CoA + AMP + PPi  (cytosol)
   Genes: ACSL4 or ACSBG1 or ACSL3 or ACSBG2 or SLC27A2 or ACSL1 or ACSL6 or ACSL5 or MEIKIN

56. MAR00393, EC 6.2.1.3
   12,15,18,21-tetracosatetraenoic acid + ATP + CoA ⇌ 12,15,18,21-tetracosatetraenoyl-CoA + AMP + PPi  (cytosol)
   Genes: ACSL4 or ACSBG1 or ACSL3 or ACSBG2 or SLC27A2 or ACSL1 or ACSL6 or ACSL5 or MEIKIN

57. MAR00397, EC 6.2.1.3
   AMP + linoleoyl-CoA + PPi ⇌ ATP + CoA + linoleate  (cytosol)
   Genes: ACSL4 or ACSBG1 or ACSL3 or ACSBG2 or SLC27A2 or ACSL1 or ACSL6 or ACSL5 or MEIKIN
   Evidence: PMID 8584017

58. MAR00401, EC 6.2.1.3
   AMP + gamma-linolenoyl-CoA + PPi → ATP + CoA + gamma-linolenate  (cytosol)
   Genes: ACSL4 or ACSBG1 or ACSL3 or ACSBG2 or SLC27A2 or ACSL1 or ACSL6 or ACSL5 or MEIKIN
   Evidence: PMID 8584017 Closed in the default model.

59. MAR00405, EC 6.2.1.3
   AMP + dihomo-gamma-linolenoyl-CoA + PPi ⇌ ATP + CoA + dihomo-gamma-linolenate  (cytosol)
   Genes: ACSL4 or ACSBG1 or ACSL3 or ACSBG2 or SLC27A2 or ACSL1 or ACSL6 or ACSL5 or MEIKIN

60. MAR00409, EC 6.2.1.3
   AMP + arachidonyl-CoA + PPi → arachidonate + ATP + CoA  (cytosol)
   Genes: ACSL4 or ACSBG1 or ACSL3 or ACSBG2 or SLC27A2 or ACSL1 or ACSL6 or ACSL5 or MEIKIN
   Evidence: PMID 8584017, 12525535, 11889465 Closed in the default model.

61. MAR00413, EC 6.2.1.3
   (7Z,10Z,13Z,16Z)-docosatetraenoyl-CoA + AMP + PPi ⇌ adrenic acid + ATP + CoA  (cytosol)
   Genes: ACSL4 or ACSBG1 or ACSL3 or ACSBG2 or SLC27A2 or ACSL1 or ACSL6 or ACSL5 or MEIKIN

62. MAR00417, EC 6.2.1.3
   (9Z,12Z,15Z,18Z)-TTA + ATP + CoA ⇌ (9Z,12Z,15Z,18Z)-tetracosatetraenoyl-CoA + AMP + PPi  (cytosol)
   Genes: ACSL4 or ACSBG1 or ACSL3 or ACSBG2 or SLC27A2 or ACSL1 or ACSL6 or ACSL5 or MEIKIN

63. MAR00421, EC 6.2.1.3
   (6Z,9Z,12Z,15Z,18Z)-TPA + ATP + CoA ⇌ (6Z,9Z,12Z,15Z,18Z)-tetracosapentaenoyl-CoA + AMP + PPi  (cytosol)
   Genes: ACSL4 or ACSBG1 or ACSL3 or ACSBG2 or SLC27A2 or ACSL1 or ACSL6 or ACSL5 or MEIKIN
   Evidence: PMID 10479480, 9784915, 10479480, 9784915

64. MAR00425, EC 6.2.1.3
   (4Z,7Z,10Z,13Z,16Z)-DPA + ATP + CoA ⇌ (4Z,7Z,10Z,13Z,16Z)-docosapentaenoyl-CoA + AMP + PPi  (cytosol)
   Genes: ACSL4 or ACSBG1 or ACSL3 or ACSBG2 or SLC27A2 or ACSL1 or ACSL6 or ACSL5 or MEIKIN

65. MAR00429, EC 6.2.1.3
   (11Z,14Z)-eicosadienoic acid + ATP + CoA ⇌ (11Z,14Z)-eicosadienoyl-CoA + AMP + PPi  (cytosol)
   Genes: ACSL4 or ACSBG1 or ACSL3 or ACSBG2 or SLC27A2 or ACSL1 or ACSL6 or ACSL5 or MEIKIN

66. MAR00433, EC 6.2.1.3
   (13Z,16Z)-docosadienoic acid + ATP + CoA ⇌ (13Z,16Z)-docosadienoyl-CoA + AMP + PPi  (cytosol)
   Genes: ACSL4 or ACSBG1 or ACSL3 or ACSBG2 or SLC27A2 or ACSL1 or ACSL6 or ACSL5 or MEIKIN

67. MAR00437, EC 6.2.1.3
   10,13,16-docosatrienoyl-CoA + AMP + PPi ⇌ 10,13,16-docosatriynoic acid + ATP + CoA  (cytosol)
   Genes: ACSL4 or ACSBG1 or ACSL3 or ACSBG2 or SLC27A2 or ACSL1 or ACSL6 or ACSL5 or MEIKIN

Subsystem: Fatty acid activation (cytosolic)